Amino sugar and nucleotide sugar metabolism in Mesorhizobium sp. (strain BNC1)
Subsystem of Path2Models BMID000000140288, a genome-scale metabolic model of Mesorhizobium sp. (strain BNC1). It holds 33 reactions and 45 genes.
The model assigns no subsystems; reactions are grouped by the KEGG pathway of their KEGG reaction, so a group may be only a fragment of its pathway. Arrows are two-way because the pipeline did not curate directions.

reaction | equation | compartment | EC | gene rule | PMID
MNXR55977_i: UDP-N-acetyl-D-glucosamine 2-epimerase | H2O + UDP-N-acetyl-alpha-D-glucosamine(2-) ⇌ H(+) + UDP + N-acetyl-alpha-D-mannosamine | intracellular | 3.2.1.-, 3.2.1.183, 5.1.3.14 | Meso_3697 | -
MNXR542_i: N-Acetyl-D-glucosamine-6-phosphate amidohydrolase | H2O + N-acetyl-D-glucosamine 6-phosphate ⇌ acetate + 2-ammonio-2-deoxy-D-glucopyranose 6-phosphate(1-) | intracellular | 3.5.1.25 | Meso_2863 or MetaCyc_GI09_2911_MONOMER | -
MNXR37162_i: L-glutamine:D-fructose-6-phosphate isomerase (deaminating) | L-glutamine zwitterion + beta-D-fructofuranose 6-phosphate(2-) ⇌ 2-ammonio-2-deoxy-D-glucopyranose 6-phosphate(1-) + L-glutamate | intracellular | 2.6.1.16 | Meso_1706 or Meso_1508 or MetaCyc_GI09_1733_MONOMER | -
MNXR37125_i: D-glucosamine-6-phosphate aminohydrolase (ketol isomerizing) | H2O + 2-ammonio-2-deoxy-D-glucopyranose 6-phosphate(1-) ⇌ NH4(+) + beta-D-fructofuranose 6-phosphate(2-) | intracellular | 3.5.99.6 | Meso_1508 or Meso_1706 or MetaCyc_GI09_1532_MONOMER | -
MNXR35757_i: alpha-D-Glucose 6-phosphate ketol-isomerase | beta-D-fructofuranose 6-phosphate(2-) ⇌ alpha-D-glucose 6-phosphate(2-) | intracellular | 5.3.1.9 | Meso_0070 or MetaCyc_GI09_71_MONOMER | -
MNXR34277_i: alpha-D-Glucose 1-phosphate 1,6-phosphomutase | alpha-D-glucose 6-phosphate(2-) ⇌ alpha-D-glucose 1-phosphate(2-) | intracellular | 5.4.2.10, 5.4.2.2, 5.4.2.5, 5.4.2.6, 5.4.2.8 | Meso_0831 or MetaCyc_GI09_839_MONOMER | -
MNXR37123_i: UTP:alpha-D-glucose-1-phosphate uridylyltransferase | H(+) + diphosphate(3-) + UDP-D-glucose(2-) ⇌ H(+) + UTP (3-) + alpha-D-glucose 1-phosphate(2-) | intracellular | 2.7.7.9 | Meso_0659 or Meso_2739 or MetaCyc_GI09_666_MONOMER or MetaCyc_GI09_2786_MONOMER | -
MNXR56013_i: UDP-glucose:alpha-D-galactose-1-phosphate uridylyltransferase | alpha-D-galactose 1-phosphate(2-) + UDP-D-glucose(2-) ⇌ alpha-D-glucose 1-phosphate(2-) + UDP-alpha-D-galactose | intracellular | 2.7.7.12 | - | -
MNXR55998_i: UDP-glucose 4-epimerase | UDP-D-glucose(2-) ⇌ UDP-alpha-D-galactose | intracellular | 5.1.3.2 | Meso_0777 or Meso_2780 or Meso_3186 or MetaCyc_GI09_784_MONOMER | -
MNXR5200_i: UTP:N-acetyl-alpha-D-glucosamine-1-phosphate uridylyltransferase | H(+) + diphosphate(3-) + UDP-N-acetyl-alpha-D-glucosamine(2-) ⇌ H(+) + UTP (3-) + N-acetyl-alpha-D-glucosamine 1-phosphate(2-) | intracellular | 2.7.7.23 | Meso_1770 or MetaCyc_GI09_1798_MONOMER | -
MNXR2417_i: Acetyl-CoA:D-glucosamine-1-phosphate N-acetyltransferase | H(+) + CoA + N-acetyl-alpha-D-glucosamine 1-phosphate(2-) ⇌ acetyl-CoA(4-) + alpha-D-glucosamine 1-phosphate(1-) | intracellular | 2.3.1.157 | Meso_1770 or MetaCyc_GI09_1798_MONOMER | -
MNXR375_i: acetyl-CoA:D-glucosamine-6-phosphate N-acetyltransferase | H(+) + CoA + N-acetyl-D-glucosamine 6-phosphate ⇌ acetyl-CoA(4-) + 2-ammonio-2-deoxy-D-glucopyranose 6-phosphate(1-) | intracellular | 2.3.1.4 | Meso_2863 | -
MNXR4183_i: D-Glucosamine 1-phosphate 1,6-phosphomutase | alpha-D-glucosamine 1-phosphate(1-) ⇌ 2-ammonio-2-deoxy-D-glucopyranose 6-phosphate(1-) | intracellular | 5.4.2.10, 5.4.2.2 | Meso_3166 or MetaCyc_GI09_3223_MONOMER | -
MNXR14890_i: ATP:alpha-D-glucose 6-phosphotransferase | H(+) + alpha-D-glucose 6-phosphate(2-) + ADP ⇌ ATP + alpha-D-glucose | intracellular | 2.7.1.1, 2.7.1.2 | Meso_3594 | -
MNXR14977_i: Polyphosphate:D-glucose 6-phosphotransferase | an oligophosphate + alpha-D-glucose ⇌ an oligophosphate + alpha-D-glucose 6-phosphate(2-) | intracellular | 2.7.1.63 | Meso_3594 | -
MNXR35952_i: ATP:D-fructose 6-phosphotransferase | H(+) + ADP + beta-D-fructofuranose 6-phosphate(2-) ⇌ beta-D-fructofuranose + ATP | intracellular | 2.7.1.1, 2.7.1.4 | Meso_0836 | -
MNXR35641_i: D-mannose-6-phosphate aldose-ketose-isomerase | beta-D-fructofuranose 6-phosphate(2-) ⇌ D-mannopyranose 6-phosphate(2-) | intracellular | 5.3.1.8 | MetaCyc_GI09_462_MONOMER | -
MNXR15097_i: Protein-N(pai)-phosphohistidine:sugar N(pai)-phosphotransferase | 2 H(+) + D-mannopyranose 6-phosphate(2-) + Protein histidine ⇌ D-mannopyranose + Protein N(pi)-phospho-L-histidine | intracellular | 2.7.1.69 | Meso_3574 | -
MNXR2949_i: ATP:D-mannose 6-phosphotransferase | H(+) + D-mannopyranose 6-phosphate(2-) + ADP ⇌ D-mannopyranose + ATP | intracellular | 2.7.1.1, 2.7.1.7 | Meso_3574 | -
MNXR4351_i: D-mannose 6-phosphate 1,6-phosphomutase | alpha-D-mannose 1-phosphate(2-) ⇌ D-mannopyranose 6-phosphate(2-) | intracellular | 5.4.2.8 | Meso_0831 or MetaCyc_GI09_839_MONOMER | -
MNXR56706_i: UDP-6-sulfo-6-deoxyglucose sulfohydrolase | H2O + UDP-alpha-D-6-sulfoquinovose ⇌ UDP-D-glucose(2-) + HSO(3)(-) | intracellular | 3.13.1.1 | Meso_2128 or MetaCyc_GI09_2165_MONOMER | -
MNXR24865_i: UDP-glucose:NAD+ 6-oxidoreductase | H2O + UDP-D-glucose(2-) + 2 NAD(+) ⇌ 3 H(+) + 2 NADH(2-) + UDP-alpha-D-glucuronate(3-) | intracellular | 1.1.1.22 | Meso_0484 or Meso_2782 or MetaCyc_GI09_491_MONOMER or MetaCyc_GI09_494_MONOMER or MetaCyc_GI09_2830_MONOMER | -
MNXR56251_i: UDP-N-acetylmuramate:NADP+ oxidoreductase | H(+) + NADH(2-) + UDP-N-acetyl-3-O-(1-carboxylatovinyl)-alpha-D-glucosamine ⇌ UDP-N-acetyl-alpha-D-muramate + NAD(+) | intracellular | 1.1.1.158 | Meso_2005 | -
MNXR56579_i: UDP-N-acetyl-D-glucosamine:NAD+ 6-oxidoreductase | H2O + UDP-N-acetyl-alpha-D-glucosamine(2-) + 2 NAD(+) ⇌ 3 H(+) + 2 NADH(2-) + UDP-N-2-acetamido-2-deoxy-alpha-D-glucuronate | intracellular | 1.1.1.136 | Meso_0487 | -
MNXR6837_i: GDP-D-mannose:NAD+ 6-oxidoreductase | H2O + 2 NAD(+) + GDP-alpha-D-mannose ⇌ 3 H(+) + 2 NADH(2-) + GDP-D-mannuronate | intracellular | 1.1.1.132 | MetaCyc_GI09_491_MONOMER or MetaCyc_GI09_494_MONOMER or MetaCyc_GI09_2830_MONOMER | -
MNXR55988_i: UDP-N-acetylmuramate:NADP+ oxidoreductase | H(+) + UDP-N-acetyl-3-O-(1-carboxylatovinyl)-alpha-D-glucosamine + NADPH ⇌ NADP(+) + UDP-N-acetyl-alpha-D-muramate | intracellular | 1.1.1.158 | Meso_2005 or MetaCyc_GI09_2039_MONOMER | -
MNXR55976_i: UDP-N-acetyl-D-glucosamine 2-epimerase | UDP-N-acetyl-alpha-D-glucosamine(2-) ⇌ UDP-N-acetyl-alpha-D-mannosamine | intracellular | 5.1.3.14 | Meso_3697 or MetaCyc_GI09_3760_MONOMER | -
MNXR55980_i: Phosphoenolpyruvate:UDP-N-acetyl-D-glucosamine 1-carboxyvinyl-transferase | UDP-N-acetyl-alpha-D-glucosamine(2-) + phosphoenolpyruvate ⇌ UDP-N-acetyl-3-O-(1-carboxylatovinyl)-alpha-D-glucosamine + phosphate | intracellular | 2.5.1.7 | Meso_0192 or MetaCyc_GI09_196_MONOMER | -
MNXR393_i: N-acetylmuramate 6-phosphate hydro-lyase (N-acetyl-D-glucosamine 6-phosphate forming) | (R)-lactate + N-acetyl-D-glucosamine 6-phosphate ⇌ N-acetyl-beta-muramate 6-phosphate + H2O | intracellular | 4.2.1.126 | Meso_2865 or MetaCyc_GI09_2913_MONOMER | -
MNXR26473_i: CDP-3,6-dideoxy-D-glucose 2-epimerase | CDP-3,6-dideoxy-D-mannose(2-) ⇌ CDP-3,6-dideoxy-D-glucose(2-) | intracellular | 5.1.3.10 | Meso_2779 | -
MNXR5635_i: chitobiose N-acetylglucosaminohydrolase | N,N'-diacetylchitobiose + H2O ⇌ 2 N-acetyl-D-glucosamine | intracellular | 3.2.1.52 | Meso_1810 | -
MNXR3412_i: GTP:alpha-D-mannose-1-phosphate guanylyltransferase | H(+) + GTP + alpha-D-mannose 1-phosphate(2-) ⇌ diphosphate(3-) + GDP-alpha-D-mannose | intracellular | 2.7.7.13 | Meso_0456 or MetaCyc_GI09_462_MONOMER | -
MNXR55693_i: GDP:D-mannose-1-phosphate guanylyltransferase | H(+) + GDP-alpha-D-mannose + phosphate ⇌ H(+) + GDP(2-) + alpha-D-mannose 1-phosphate(2-) | intracellular | 2.7.7.22 | Meso_0456 or MetaCyc_GI09_462_MONOMER | -